Lipid Metabolism in an organism or community that the file does not name
Subsystem of SRR9206083.asm1 (Gibbons-Lab/2021_microbiome_course_data), a genome-scale metabolic model of an organism or community that the file does not name. It holds 11 reactions and 7 genes.
The model file names no subsystems; reactions are grouped by the subsystem or pathway that their identifiers have in BiGG, VMH, KEGG or MetaCyc, so a group may be only a fragment of its pathway.

1. 3-Methyl-2-oxopentanoate:lipoamide oxidoreductase(decarboxylating and acceptor-2-methylpropanoylating) (3M2OPLOXRD), EC 1.2.4.4
   (S)-3-Methyl-2-oxopentanoate + H+ + Lipoamide → S-(2-Methylbutanoyl)-dihydrolipoamide + CO2  (cytosol)
   Genes: k141_26_30
   MetaNetX MNXR94911

2. S-2-methylbutanoyl-CoA enzyme N6-dihydrolipoyllysine (BKDC1)
   S-(2-Methylbutanoyl)-dihydrolipoamide + Coenzyme A ⇌ 2-Methylbutanoyl-CoA + Dihydrolipoamide  (cytosol)
   Genes: k141_26_29

3. 2-methylpropanoyl-CoA enzyme N6-dihydrolipoyllysine (AT_MBD2)
   Dihydrolipoamide + Isobutyryl-CoA ⇌ S-(2-Methylpropanoyl)-dihydrolipoamide + Coenzyme A + H+  (cytosol)
   Genes: k141_26_29

4. Alkaline phosphatase (ALKP_1)
   Dihydroxyacetone phosphate + H2O → Dihydroxyacetone + Phosphate  (cytosol)
   Genes: k141_124_44

5. BKDA2
   3-Methyl-2-oxobutanoate + Lipoamide → S-(2-Methylpropanoyl)-dihydrolipoamide + CO2  (cytosol)
   Genes: k141_26_30

6. Glycerate kinase (GLYCK_1)
   ATP + (R)-Glycerate → 3-Phospho-D-glycerate + ADP + H+  (cytosol)
   Genes: k141_73_73

7. Glycerophosphodiester phosphodiesterase (Glycerophosphocholine) (GPDDA1_1)
   Sn-Glycero-3-phosphocholine + H2O → Choline + Glycerol 3-phosphate + H+  (extracellular space)
   Genes: k141_120_54 or k141_97_156

8. Glycerophosphodiester phosphodiesterase (Glycerophosphoethanolamine) (GPDDA2_1)
   Glycerophosphoglycerol + H2O → Glycerol 3-phosphate + Glycerol + H+  (extracellular space)
   Genes: k141_120_54 or k141_97_156

9. Glycerophosphodiester phosphodiesterase (Glycerophosphoserine) (GPDDA3_1)
   Glycerophosphoserine + H2O → Glycerol 3-phosphate + H+ + L-Serine  (extracellular space)
   Genes: k141_120_54 or k141_97_156

10. Glycerophosphodiester phosphodiesterase (Glycerophosphoglycerol) (GPDDA4_1)
   Glycerophosphoglycerol [extracellular space] + H2O [cytosol] → Glycerol 3-phosphate [cytosol] + Glycerol [cytosol] + H+ [cytosol]
   Genes: k141_120_54 or k141_97_156

11. NAD diphosphatase, peroxisomal (NADDPp_1)
   H2O + Nicotinamide adenine dinucleotide ⇌ AMP + NMN + 2 H+  (cytosol)
   Genes: k141_37_122

Genes: k141_26_30, k141_124_44, k141_26_29, k141_73_73, k141_120_54, k141_97_156, k141_37_122